AGORA2 Enterococcus faecalis B4969: Arginine and proline metabolism
Organism: Enterococcus faecalis B4969
14 reactions and 19 genes.

- 5-Deoxyadenosine + H2O → 5-deoxyribose + Adenine in the cytosol. 5-deoxyadenosine nuclosidase, no gene assigned.
- S-Adenosyl-L-methionine + H+ → S-Adenosylmethioninamine + CO2 in the cytosol. Adenosylmethionine Decarboxylase (EC 4.1.1.50), no gene assigned.
- agmatinium(2+) + H2O → N-Carbamoylputrescine + Ammonium in the cytosol. Agmantine deiminase (EC 3.5.3.12), encoded by SQS_RS10190.
- L-arginine + H2O → L-citrulline + Ammonium in the cytosol. Arginine deiminase (EC 3.5.3.6), encoded by SQS_RS04765.
- ATP + CO2 + Ammonium ⇌ ADP + Carbamoyl phosphate + 2 H+ in the cytosol. Carbamate kinase (EC 2.7.2.2), encoded by SQS_RS07845 or SQS_RS04775 or SQS_RS18665 or SQS_RS10195.
- 2-Oxoglutarate + erythro-4-hydroxy-L-glutamate(1-) → 4-hydroxy-2-oxoglutarate(2-) + L-glutamate in the cytosol. L-Erythro-4-Hydroxyglutamate:2-Oxoglutarate Aminotransferase (EC 2.6.1.1), encoded by SQS_RS10905 or SQS_RS17885 or SQS_RS04830.
- 4-hydroxy-2-oxoglutarate(2-) ⇌ glyoxylate + Pyruvate in the cytosol. 2-dehydro-3-deoxy-phosphogluconate aldolase (EC 4.1.2.14), encoded by (SQS_RS08020 or SQS_RS17625 or SQS_RS06320) and (SQS_RS06320 or SQS_RS17625 or SQS_RS08020).
- ATP + L-glutamate → ADP + L-Glutamate 5-phosphate in the cytosol. glutamate 5-kinase (EC 2.7.2.11), encoded by 1157411.3.80.peg.
- L-Glutamate 5-phosphate + H+ + NADPH ⇌ L-Glutamate 5-semialdehyde + NADP+ + phosphate in the cytosol. Glutamate-5-semialdehyde dehydrogenase, reversible (EC 1.2.1.41), encoded by 1157411.3.79.peg.
- N(2)-acetyl-L-ornithine + L-glutamate ⇌ N-acetyl-L-glutamate(2-) + Ornithine in the cytosol. ornithine transacetylase (EC 2.3.1.35), encoded by 1157411.3.2394_17.peg or 1157411.3.3062_17.peg.
- 2-Oxoglutarate + Ornithine → L-Glutamate 5-semialdehyde + L-glutamate in the cytosol. ornithine transaminase (EC 2.6.1.13), no gene assigned.
- 5-Methylthioadenosine + H2O → 5-Methylthio-D-ribose + Adenine in the cytosol. methylthioadenosine nucleosidase (EC 3.2.2.16), encoded by SQS_RS19220 and SQS_RS19220.
- NADP+ + L-proline ⇌ 1-Pyrroline-5-carboxylate + 2 H+ + NADPH in the cytosol. L-ProlineNADP+ 5-oxidoreductase (EC 1.5.1.2), encoded by SQS_RS18115 or SQS_RS11245.
- NAD+ + L-proline → 1-Pyrroline-5-carboxylate + 2 H+ + NADH in the cytosol. L-ProlineNAD+ 5-Oxidoreductase (EC 1.5.1.2, 1.5.99.8), encoded by SQS_RS18115 or SQS_RS11245.